One subsystem of Brevinemataceae_MAG_01_testmultiplegenomes (TheMEMOLab/SalmonMicrobialGenomeAtlas_SMGA), a genome-scale metabolic model of an organism or community that the file does not name: 4 reactions and 1 gene.

1. Amylomaltase (maltotriose), EC 2.4.1.25
   Maltose + maltotriose → D-glucose + Maltotetraose  (cytosol)
   Genes: Brevinemataceae_MAG_01__testmultiplegenomes.RAST.CDS.752

2. Amylomaltase (maltotetraose), EC 2.4.1.25
   Maltose + Maltotetraose → D-glucose + maltopentaose  (cytosol)
   Genes: Brevinemataceae_MAG_01__testmultiplegenomes.RAST.CDS.752

3. Amylomaltase (maltopentaose), EC 2.4.1.25
   Maltose + maltopentaose → D-glucose + Maltohexaose  (cytosol)
   Genes: Brevinemataceae_MAG_01__testmultiplegenomes.RAST.CDS.752

4. Amylomaltase (maltohexaose), EC 2.4.1.25
   Maltose + Maltohexaose → D-glucose + maltoheptaose  (cytosol)
   Genes: Brevinemataceae_MAG_01__testmultiplegenomes.RAST.CDS.752

Subsystem: Starch and sucrose metabolism